Gut microbiome atlas model msp_0074: Reactions with no subsystem (part 3 of 3)
Organism: Roseburia sp. CAG:100 / Lachnospiraceae bacterium CIM:MAG 54 (metagenomic species pangenome msp_0074)
501 reactions.

337. 3-oxoacyl-[acyl-carrier-protein] reductase (n-C18:1), EC 1.1.1.100
   NADPH + H+ + 3-oxo-cis-vacc-11-enoyl-[acyl-carrier protein] -> NADP + (R)-3-hydroxy-cis-vacc-11-enoyl-[acyl-carrier protein]  (cytosol)

338. 3-oxoacyl-[acyl-carrier-protein] reductase (n-C4:0), EC 1.1.1.100
   NADPH + H+ + Acetoacetyl-ACP -> NADP + (R)-3-Hydroxyacyl-[acyl-carrier protein]  (cytosol)

339. Biotin synthase, EC 2.8.1.6
   S-Adenosyl-L-methionine + S + Dethiobiotin -> L-Methionine + H+ + BIOT + 5'-Deoxyadenosine  (cytosol)

340. diacylglycerol kinase (n-C12:0), EC 2.7.1.107
   ATP + 1,2-Diacyl-sn-glycerol didodecanoyl -> ADP + 1,2-didodecanoyl-sn-glycerol 3-phosphate  (cytosol)

341. diacylglycerol kinase (n-C14:0), EC 2.7.1.107
   ATP + 1,2-Diacyl-sn-glycerol ditetradecanoyl -> ADP + 1,2-ditetradecanoyl-sn-glycerol 3-phosphate  (cytosol)

342. diacylglycerol kinase (n-C14:1), EC 2.7.1.107
   ATP + 1,2-Diacyl-sn-glycerol ditetradec-7-enoyl -> ADP + 1,2-ditetradec-7-enoyl-sn-glycerol 3-phosphate  (cytosol)

343. diacylglycerol kinase (n-C16:0), EC 2.7.1.107
   ATP + 1,2-Diacyl-sn-glycerol dihexadecanoyl -> ADP + 1,2-dihexadecanoyl-sn-glycerol 3-phosphate  (cytosol)

344. diacylglycerol kinase (n-C16:1), EC 2.7.1.107
   ATP + 1,2-Diacyl-sn-glycerol dihexadec-9-enoyl -> ADP + 1,2-dihexadec-9-enoyl-sn-glycerol 3-phosphate  (cytosol)

345. diacylglycerol kinase (n-C18:0), EC 2.7.1.107
   ATP + 1,2-Diacyl-sn-glycerol dioctadecanoyl -> ADP + 1,2-dioctadecanoyl-sn-glycerol 3-phosphate  (cytosol)

346. diacylglycerol kinase (n-C18:1), EC 2.7.1.107
   ATP + 1,2-Diacyl-sn-glycerol dioctadec-11-enoyl -> ADP + 1,2-dioctadec-11-enoyl-sn-glycerol 3-phosphate  (cytosol)

347. enoyl-[acyl-carrier-protein] reductase (NADH) (n-C12:1), EC 1.3.1.9
   NADH + H+ + trans-3-cis-5-dodecenoyl-[acyl-carrier protein] -> NAD + cis-dodec-5-enoyl-[acyl-carrier protein]  (cytosol)

348. enoyl-[acyl-carrier-protein] reductase (NADH) (n-C14:1), EC 1.3.1.9
   NADH + H+ + trans-3-cis-7-myristoleoyl-[acyl-carrier protein] -> NAD + Tetradecenoyl-ACP  (cytosol)

349. fatty-acyl-ACP hydrolase, EC 3.1.2.14
   H2O + Tetradecenoyl-ACP -> H+ + ACP + tetradecenoate  (cytosol)

350. enoyl-[acyl-carrier-protein] reductase (NADH) (n-C16:1), EC 1.3.1.9
   NADH + H+ + trans-3-cis-9-palmitoleoyl-[acyl-carrier protein] -> NAD + Hexadecenoyl-ACP  (cytosol)

351. fatty-acyl-ACP hydrolase, EC 3.1.2.14
   H2O + Hexadecenoyl-ACP -> H+ + ACP + hexadecenoate  (cytosol)

352. enoyl-[acyl-carrier-protein] reductase (NADH) (n-C18:0), EC 1.3.1.9
   NADH + H+ + trans-octadec-2-enoyl-[acyl-carrier protein] -> NAD + Octadecanoyl-ACP  (cytosol)

353. enoyl-[acyl-carrier-protein] reductase (NADH) (n-C18:1), EC 1.3.1.9
   NADH + H+ + trans-3-cis-11-vacceoyl-[acyl-carrier protein] -> NAD + Octadecenoyl-ACP  (cytosol)

354. fatty-acyl-ACP hydrolase, EC 3.1.2.14
   H2O + Octadecenoyl-ACP -> H+ + ACP + octadecenoate  (cytosol)

355. 3-hydroxyacyl-CoA dehydratase (3-hydroxyoctadecanoyl-CoA), EC 4.2.1.17
   H2O + (2E)-Octadecenoyl-CoA -> (S)-3-Hydroxyoctadecanoyl-CoA  (cytosol)

356. 3-hydroxyacyl-CoA dehydrogenase (3-oxooctadecanoyl-CoA), EC 1.1.1.35
   NAD + (S)-3-Hydroxyoctadecanoyl-CoA <-> NADH + H+ + 3-Oxostearoyl-CoA  (cytosol)

357. fatty-acid-CoA ligase (decanoate transport via vectoral Co-A coupling), EC 6.2.1.3
   ATP + CoA + H+ + Decanoate -> PPi + AMP + Decanoyl-CoA  (cytosol)

358. fatty-acid-CoA ligase (hexanoate transport via vectoral Co-A coupling), EC 6.2.1.3
   ATP + CoA + H+ + Hexanoate -> PPi + AMP + Hexanoyl-CoA  (cytosol)

359. fatty-acid-CoA ligase (octanoate transport via vectoral Co-A coupling), EC 6.2.1.3
   ATP + CoA + H+ + octanoate -> PPi + AMP + Octanoyl-CoA  (cytosol)

360. Glycerophosphodiester phosphodiesterase (Glycerophosphoserine), EC 3.1.4.46
   H2O + Glycerophosphoserine -> L-Serine + Glycerol-3-phosphate  (cytosol)

361. Phosphatidylserine syntase (Ecoli), EC 2.7.8.8
   L-Serine + CDP-diacylglycerol -> CMP + phosphatidylserine (Ecoli)  (cytosol)

362. heptosyltransferase IV (LPS core synthesis), EC 2.4.1.56
   ADP-L-glycero-D-manno-heptose + glucosyl-glucosyl-galactosyl-glucosyl-inner core oligosaccharide lipid A <-> ADP + core oligosaccharide lipid A  (cytosol)

363. Lysophospholipase L1 (2-acylglycerophosphoethanolamine, n-C12:0) (periplasm), EC 3.1.1.5
   H2O + 1-Acyl-sn-glycero-3-phosphoethanolamine dodecanoyl -> H+ + Glycerophosphoethanolamine + ddca  (cytosol)

364. Lysophospholipase L1 (2-acylglycerophosphoethanolamine, n-C14:0) (periplasm), EC 3.1.1.5
   H2O + 1-Acyl-sn-glycero-3-phosphoethanolamine tetradecanoyl -> H+ + Glycerophosphoethanolamine + Myristic acid  (cytosol)

365. Lysophospholipase L1 (2-acylglycerophosphoethanolamine, n-C14:1) (periplasm), EC 3.1.1.5
   H2O + 1-Acyl-sn-glycero-3-phosphoethanolamine tetradec-7-enoyl -> H+ + Glycerophosphoethanolamine + tetradecenoate  (cytosol)

366. Lysophospholipase L1 (2-acylglycerophosphoethanolamine, n-C16:0) (periplasm), EC 3.1.1.5
   H2O + 1-Acyl-sn-glycero-3-phosphoethanolamine hexadecanoyl -> H+ + Palmitate + Glycerophosphoethanolamine  (cytosol)

367. Lysophospholipase L1 (2-acylglycerophosphoethanolamine, n-C16:1) (periplasm), EC 3.1.1.5
   H2O + 1-Acyl-sn-glycero-3-phosphoethanolamine hexadec-9-enoyl -> H+ + Glycerophosphoethanolamine + hexadecenoate  (cytosol)

368. Lysophospholipase L1 (2-acylglycerophosphoethanolamine, n-C18:0) (periplasm), EC 3.1.1.5
   H2O + H+ + L-2-Lysophosphatidylethanolamine -> Glycerophosphoethanolamine + ocdca  (cytosol)

369. Lysophospholipase L1 (2-acylglycerophosphoethanolamine, n-C18:1) (periplasm), EC 3.1.1.5
   H2O + L-2-Lysophosphatidylethanolamine -> H+ + Glycerophosphoethanolamine + octadecenoate  (cytosol)

370. Lysophospholipase L1 (2-acylglycerophosphoglycerol, n-C12:0) (periplasm), EC 3.1.1.5
   H2O + 1-Acyl-sn-glycero-3-phosphoglycerol dodecanoyl -> H+ + ddca + Glycerophosphoglycerol  (cytosol)

371. Glycerophosphodiester phosphodiesterase (Glycerophosphoglycerol), EC 3.1.4.46
   H2O + Glycerophosphoglycerol -> Glycerol-3-phosphate + Glycerol  (cytosol)

372. Lysophospholipase L1 (2-acylglycerophosphoglycerol, n-C14:0) (periplasm), EC 3.1.1.5
   H2O + 1-Acyl-sn-glycero-3-phosphoglycerol tetradecanoyl -> H+ + Glycerophosphoglycerol + Myristic acid  (cytosol)

373. Lysophospholipase L1 (2-acylglycerophosphoglycerol, n-C14:1) (periplasm), EC 3.1.1.5
   H2O + 1-Acyl-sn-glycero-3-phosphoglycerol tetradec-7-enoyl -> H+ + Glycerophosphoglycerol + tetradecenoate  (cytosol)

374. Lysophospholipase L1 (2-acylglycerophosphoglycerol, n-C16:0) (periplasm), EC 3.1.1.5
   H2O + 1-Acyl-sn-glycero-3-phosphoglycerol hexadecanoyl -> H+ + Palmitate + Glycerophosphoglycerol  (cytosol)

375. Lysophospholipase L1 (2-acylglycerophosphoglycerol, n-C16:1) (periplasm), EC 3.1.1.5
   H2O + 1-Acyl-sn-glycero-3-phosphoglycerol hexadec-9-enoyl -> H+ + Glycerophosphoglycerol + hexadecenoate  (cytosol)

376. Lysophospholipase L1 (2-acylglycerophosphoglycerol, n-C18:0) (periplasm), EC 3.1.1.5
   H2O + 1-Acyl-sn-glycero-3-phosphoglycerol octadecanoyl -> H+ + ocdca + Glycerophosphoglycerol  (cytosol)

377. Lysophospholipase L1 (2-acylglycerophosphoglycerol, n-C18:1) (periplasm), EC 3.1.1.5
   H2O + 1-Acyl-sn-glycero-3-phosphoglycerol octadec-11-enoyl -> H+ + Glycerophosphoglycerol + octadecenoate  (cytosol)

378. Lysophospholipase L2 (2-acylglycerophosphotidate, n-C12:0), EC 3.1.1.5
   H2O + 2-dodecanoyl-sn-glycerol 3-phosphate -> H+ + Glycerol-3-phosphate + ddca  (cytosol)

379. Lysophospholipase L2 (2-acylglycerophosphotidate, n-C14:0), EC 3.1.1.5
   H2O + 2-tetradecanoyl-sn-glycerol 3-phosphate -> H+ + Glycerol-3-phosphate + Myristic acid  (cytosol)

380. Lysophospholipase L2 (2-acylglycerophosphotidate, n-C14:1), EC 3.1.1.5
   H2O + 2-tetradec-7-enoyl-sn-glycerol 3-phosphate -> H+ + Glycerol-3-phosphate + tetradecenoate  (cytosol)

381. Lysophospholipase L2 (2-acylglycerophosphotidate, n-C16:0), EC 3.1.1.5
   H2O + 2-hexadecanoyl-sn-glycerol 3-phosphate -> H+ + Glycerol-3-phosphate + Palmitate  (cytosol)

382. Lysophospholipase L2 (2-acylglycerophosphotidate, n-C16:1), EC 3.1.1.5
   H2O + 2-hexadec-9-enoyl-sn-glycerol 3-phosphate -> H+ + Glycerol-3-phosphate + hexadecenoate  (cytosol)

383. Lysophospholipase L2 (2-acylglycerophosphotidate, n-C18:0), EC 3.1.1.5
   H2O + 2-octadecanoyl-sn-glycerol 3-phosphate -> H+ + Glycerol-3-phosphate + ocdca  (cytosol)

384. Lysophospholipase L2 (2-acylglycerophosphotidate, n-C18:1), EC 3.1.1.5
   H2O + 2-octadec-11-enoyl-sn-glycerol 3-phosphate -> H+ + Glycerol-3-phosphate + octadecenoate  (cytosol)

385. Lysophospholipase L2 (2-acylglycerophosphoethanolamine, n-C12:0), EC 3.1.1.5
   H2O + 2-Acyl-sn-glycero-3-phosphoethanolamine dodecanoyl -> H+ + Glycerophosphoethanolamine + ddca  (cytosol)

386. Lysophospholipase L2 (2-acylglycerophosphoethanolamine, n-C14:0), EC 3.1.1.5
   H2O + 2-Acyl-sn-glycero-3-phosphoethanolamine tetradecanoyl -> H+ + Glycerophosphoethanolamine + Myristic acid  (cytosol)

387. Lysophospholipase L2 (2-acylglycerophosphoethanolamine, n-C14:1), EC 3.1.1.5
   H2O + 2-Acyl-sn-glycero-3-phosphoethanolamine tetradec-7-enoyl -> H+ + Glycerophosphoethanolamine + tetradecenoate  (cytosol)

388. Lysophospholipase L2 (2-acylglycerophosphoethanolamine, n-C16:0), EC 3.1.1.5
   H2O + 2-Acyl-sn-glycero-3-phosphoethanolamine (n-C16:0) -> H+ + Palmitate + Glycerophosphoethanolamine  (cytosol)

389. Lysophospholipase L2 (2-acylglycerophosphoethanolamine, n-C16:1), EC 3.1.1.5
   H2O + 2-Acyl-sn-glycero-3-phosphoethanolamine hexadec-9-enoyl -> H+ + Glycerophosphoethanolamine + hexadecenoate  (cytosol)

390. Lysophospholipase L2 (2-acylglycerophosphoethanolamine, n-C18:0), EC 3.1.1.5
   H2O + 2-Acyl-sn-glycero-3-phosphoethanolamine (n-C18:0) -> H+ + Glycerophosphoethanolamine + ocdca  (cytosol)

391. Lysophospholipase L2 (2-acylglycerophosphoethanolamine, n-C18:1), EC 3.1.1.5
   H2O + 2-Acyl-sn-glycero-3-phosphoethanolamine octadec-11-enoyl -> H+ + Glycerophosphoethanolamine + octadecenoate  (cytosol)

392. Lysophospholipase L2 (2-acylglycerophosphoglycerol, n-C12:0), EC 3.1.1.5
   H2O + 2-Acyl-sn-glycero-3-phosphoglycerol dodecanoyl -> H+ + ddca + Glycerophosphoglycerol  (cytosol)

393. Lysophospholipase L2 (2-acylglycerophosphoglycerol, n-C14:0), EC 3.1.1.5
   H2O + 2-Acyl-sn-glycero-3-phosphoglycerol tetradecanoyl -> H+ + Glycerophosphoglycerol + Myristic acid  (cytosol)

394. Lysophospholipase L2 (2-acylglycerophosphoglycerol, n-C14:1), EC 3.1.1.5
   H2O + 2-Acyl-sn-glycero-3-phosphoglycerol tetradec-7-enoyl -> H+ + Glycerophosphoglycerol + tetradecenoate  (cytosol)

395. Lysophospholipase L2 (2-acylglycerophosphoglycerol, n-C16:0), EC 3.1.1.5
   H2O + 2-Acyl-sn-glycero-3-phosphoglycerol hexadecanoyl -> H+ + Palmitate + Glycerophosphoglycerol  (cytosol)

396. Lysophospholipase L2 (2-acylglycerophosphoglycerol, n-C16:1), EC 3.1.1.5
   H2O + 2-Acyl-sn-glycero-3-phosphoglycerol hexadec-9-enoyl -> H+ + Glycerophosphoglycerol + hexadecenoate  (cytosol)

397. Lysophospholipase L2 (2-acylglycerophosphoglycerol, n-C18:0), EC 3.1.1.5
   H2O + 2-Acyl-sn-glycero-3-phosphoglycerol octadecanoyl -> H+ + ocdca + Glycerophosphoglycerol  (cytosol)

398. Lysophospholipase L2 (2-acylglycerophosphoglycerol, n-C18:1), EC 3.1.1.5
   H2O + 2-Acyl-sn-glycero-3-phosphoglycerol octadec-11-enoyl -> H+ + Glycerophosphoglycerol + octadecenoate  (cytosol)

399. murein L,D-carboxypeptidase (murein5px4p) (periplasm), EC 3.4.17.13
   H2O + two disacharide linked murein units, pentapeptide crosslinked tetrapeptide (A2pm->D-ala) (middle of chain) <-> Ala-Ala + two disacharide linked murein units, tripeptide crosslinked tetrapeptide (A2pm->D-ala) (middle of chain)  (cytosol)

400. murein L,D-carboxypeptidase (murein5p5p) (periplasm), EC 3.4.17.13
   H2O + two linked disacharide pentapeptide murein units (uncrosslinked, middle of chain) <-> Ala-Ala + two linked disacharide pentapeptide and tripeptide murein units (uncrosslinked, middle of chain)  (cytosol)

401. murein L,D-carboxypeptidase (murein5px3p) (periplasm), EC 3.4.17.13
   H2O + two disacharide linked murein units, pentapeptide corsslinked tripeptide (A2pm->A2pm) (middle of chain) <-> Ala-Ala + two disacharide linked murein units, tripeptide crosslinked tripeptide (A2pm->A2pm) (middle of chain)  (cytosol)

402. 5'-nucleotidase (dIMP), EC 3.1.3.5
   H2O + dIMP -> Phosphate + H+ + Deoxyinosine  (cytosol)

403. Nucleoside triphosphate tripolyhydrolase, EC 3.1.5.1
   H2O + GTP -> H+ + Guanosine + Triphosphate  (cytosol)

404. phosphoadenylyl-sulfate reductase (glutaredoxin), EC 1.8.4.8
   3-phosphoadenylylsulfate + glutaredoxin (reduced) -> Adenosine 3-5-bisphosphate + Sulfite + glutaredoxin (oxidized)  (cytosol)

405. Adenosine 3',5'-bisphosphate 3'(2')-phosphohydrolase, EC 3.1.3.7
   H2O + Adenosine 3-5-bisphosphate -> Phosphate + AMP + H+  (cytosol)

406. polyphosphate kinase, EC 2.7.4.1
   ATP + Phosphate + H+ <-> ADP + PPi  (cytosol)

407. UDP-N-acetyl-D-glucosamine pyrophosphohydrolase (periplasm), EC 3.6.1.45
   H2O + UDP-N-acetylglucosamine -> UMP + N-Acetyl-D-glucosamine1-phosphate  (cytosol)

408. N-acetyl-D-glucosamine 1-phosphatase (periplasm), EC 3.1.3.10
   H2O + N-Acetyl-D-glucosamine1-phosphate -> Phosphate + H+ + N-Acetyl-D-glucosamine  (cytosol)

409. UDPgalactose pyrophosphohydrolase, EC 3.6.1.45
   H2O + UDP-galactose -> UMP + D-Galactose 1-phosphate  (cytosol)

410. UDP-D-glucuronate pyrophosphohydrolase (periplasm), EC 3.6.1.45
   H2O + UDPglucuronate -> UMP + D-Glucuronate 1-phosphate  (cytosol)

411. L-sorbitol dehydrogenase (L-sorbose-producing), EC 1.1.1.14
   NADH + H+ + L-Sorbose -> NAD + D-Gulitol  (cytosol)

412. 1,4-alpha-glucan branching enzyme, EC 2.4.1.18
   Amylose <-> Glycogen  (cytosol)

413. cpd00155 phosphorylase, EC 2.4.1.1
   Phosphate + H+ + Glycogen <-> Glucose-1-phosphate + glycogen(n-1)  (cytosol)

414. glycogen phosphorylase, EC 2.4.1.1
   Phosphate + H+ + branching glycogen <-> Glucose-1-phosphate + glycogen(n-1)branch  (cytosol)

415. glycogen synthase (ADPGlc), EC 2.4.1.21
   ADPglucose + glycogen(n-1) <-> ADP + Glycogen  (cytosol)

416. 1,4-alpha-glucan branching enzyme (glycogen -> bglycogen), EC 2.4.1.18
   Glycogen <-> branching glycogen  (cytosol)

417. glycogen synthase (UDPGlc), EC 2.4.1.11
   UDP-glucose + glycogen(n-1) <-> UDP + Glycogen  (cytosol)

418. methyisocitrate lyase, mitochondrial, EC 4.1.3.30
   2-Methylcitrate -> Pyruvate + Succinate  (cytosol)

419. glutamate-5-semialdehyde dehydrogenase, EC 1.2.1.41
   NADH + L-Glutamyl 5-phosphate <-> NAD + Phosphate + L-Glutamate5-semialdehyde  (cytosol)

420. fatty-acid--CoA ligase (n-C26:0), peroxisomal, EC 6.2.1.3
   ATP + CoA + H+ + hexacosanoate -> PPi + AMP + Hexacosanoyl-CoA  (cytosol)

421. fatty-acid--CoA ligase (n-C24:0), peroxisomal, EC 6.2.1.3
   ATP + CoA + H+ + tetracosanoate -> PPi + AMP + Lignoceroyl-CoA  (cytosol)

422. fatty-acyl-ACP hydrolase, EC 3.1.2.14
   H2O + Octadecynoyl-ACP -> H+ + ACP + octadecynoate  (cytosol)

423. fatty-acid--CoA ligase (octadecynoate), EC 6.2.1.3
   ATP + CoA + H+ + octadecynoate -> PPi + AMP + Octadecynoyl-CoA  (cytosol)

424. 3-hydroxyacyl-CoA dehydrogenase (3-oxohexacosyl-CoA), peroxisomal, EC 1.1.1.35
   NADH + H+ + 3-Oxohexacosyl-CoA -> NAD + (S)-3-Hydroxyhexacosyl-CoA  (cytosol)

425. 3-hydroxyacyl-CoA dehydratase (3-hydroxyhexacosyl-CoA), peroxisomal, EC 4.2.1.17
   H2O + trans-Hexacos-2-enoyl-CoA <-> (S)-3-Hydroxyhexacosyl-CoA  (cytosol)

426. biotin synthase, EC 2.8.1.6
   S + Dethiobiotin -> 2 H+ + BIOT  (cytosol)

427. 4-amino-5-hydroxymethyl-2-methylpyrimidine synthetase
   AIR -> Phosphate + Glycolaldehyde + Toxopyrimidine  (cytosol)

428. cytosine 5-methyltransferase, EC 2.1.1.37
   S-Adenosyl-L-methionine + Cytosine -> S-Adenosyl-homocysteine + H+ + 5-Methylcytosine  (cytosol)

429. dihydroxy-acid dehydratase (2,3-dihydroxy-3-methylpentanoate), EC 4.2.1.9
   2,3-Dihydroxy-3-methylvalerate -> H2O + (R)-2-Oxo-3-methylpentanoate  (cytosol)

430. alpha-amylase, EC 3.2.1.1
   Starch <-> Dextrin  (cytosol)

431. alpha-N-arabinofuranosidase, EC 3.2.1.55
   2 H2O + Arabinan <-> 3 L-Arabinose  (cytosol)

432. xylan 1,4-beta-xylosidase, EC 3.2.1.37
   H2O + 1,4-beta-D-Xylan <-> Xylose  (cytosol)

433. fatty-acid--CoA ligase (Iso-C16:1), EC 6.2.1.3
   ATP + CoA + Fatty acid (Iso-C16:1) -> PPi + AMP + Iso-C16:1 CoA  (cytosol)

434. fatty-acid--CoA ligase (anteiso-C17:1), EC 6.2.1.3
   ATP + CoA + Fatty acid (Anteiso-C17:1) -> PPi + AMP + Anteiso-C17:1 CoA  (cytosol)

435. fatty-acid--CoA ligase (Iso-C17:1), EC 6.2.1.3
   ATP + CoA + Fatty acid (Iso-C17:1) -> PPi + AMP + Iso-C17:1 CoA  (cytosol)

436. dCMP deaminase (CMP), EC 3.5.4.12
   H2O + CMP + H+ -> NH3 + UMP  (cytosol)

437. NAD kinase (GTP), EC 2.7.1.23
   NAD + GTP -> NADP + GDP  (cytosol)

438. NAD kinase (dGTP), EC 2.7.1.23
   NAD + dGTP -> NADP + dGDP  (cytosol)

439. NAD kinase (dTTP), EC 2.7.1.23
   NAD + TTP -> NADP + dTDP  (cytosol)

440. cob(I)alamin adenosyltransferase, EC 2.5.1.17
   H2O + ATP + Cbl <-> Phosphate + PPi + Calomide  (cytosol)

441. CDP-glycerol:poly(glycerophosphate) glycerophosphotransferase, EC 2.7.8.12
   45 CDPglycerol + N-Acetyl-beta-D-mannosaminyl-1,4-N-acetyl-D- glucosaminyldiphosphoundecaprenol -> 45 CMP + Prenol-45n teichoic acid  (cytosol)

442. Poly(glycerol-phosphate) alpha-glucosyltransferase, EC 2.4.1.52
   45 UDP-glucose + Prenol-45n teichoic acid -> 45 UDP + Prenol-45n teichoic acid-glucose substituted  (cytosol)

443. Teichoic acid (unsubstituted) export, EC 3.6.3.40
   Prenol-45n teichoic acid + Peptidoglycan polymer (n-1 subunits) -> Undecaprenylphosphate + glycerol teichoic acid (n=45), linked, unsubstituted  (cytosol)

444. isoheptadecanoyl-Diacylglycerol kinase, EC 2.7.1.107
   ATP + 1,2-Diisoheptadecanoyl-sn-glycerol -> ADP + 1,2-diisoheptadecanoyl-sn-glycerol 3-phosphate  (cytosol)

445. anteisoheptadecanoyl-Diacylglycerol kinase, EC 2.7.1.107
   ATP + 1,2-Dianteisoheptadecanoyl-sn-glycerol -> ADP + 1,2-dianteisoheptadecanoyl-sn-glycerol 3-phosphate  (cytosol)

446. isotetradecanoyl-Diacylglycerol kinase, EC 2.7.1.107
   ATP + 1,2-Diisotetradecanoyl-sn-glycerol -> ADP + 1,2-diisotetradecanoyl-sn-glycerol 3-phosphate  (cytosol)

447. isopentadecanoyl-Diacylglycerol kinase, EC 2.7.1.107
   ATP + 1,2-Diisopentadecanoyl-sn-glycerol -> ADP + 1,2-diisopentadecanoyl-sn-glycerol 3-phosphate  (cytosol)

448. anteisopentadecanoyl-Diacylglycerol kinase, EC 2.7.1.107
   ATP + 1,2-Dianteisopentadecanoyl-sn-glycerol -> ADP + 1,2-dianteisopentadecanoyl-sn-glycerol 3-phosphate  (cytosol)

449. isohexadecanoyl-Diacylglycerol kinase, EC 2.7.1.107
   ATP + 1,2-Diisohexadecanoyl-sn-glycerol -> ADP + 1,2-diisohexadecanoyl-sn-glycerol 3-phosphate  (cytosol)

450. palmitoyl-lipoteichoic acid synthesis (n=24), linked, unsubstituted, EC 2.7.8.12
   24 CDPglycerol + Diglucosyl-1,2 dipalmitoylglycerol -> 24 CMP + Palmitoyllipoteichoic acid (n=24), linked, unsubstituted  (cytosol)

451. palmitoyl-lipoteichoic acid synthesis (n=24), linked, glucose substituted, EC 2.4.1.52
   24 UDP-glucose + Palmitoyllipoteichoic acid (n=24), linked, unsubstituted -> 24 UDP + Palmitoyllipoteichoic acid (n=24), linked, glucose substituted  (cytosol)

452. myristoyl-lipoteichoic acid synthesis (n=24), linked, unsubstituted, EC 2.7.8.12
   24 CDPglycerol + Diglucosyl-1,2 dimyristoylglycerol -> 24 CMP + Myristoyllipoteichoic acid (n=24), linked, unsubstituted  (cytosol)

453. myristoyl-lipoteichoic acid synthesis (n=24), linked, glucose substituted, EC 2.4.1.52
   24 UDP-glucose + Myristoyllipoteichoic acid (n=24), linked, unsubstituted -> 24 UDP + Myristoyllipoteichoic acid (n=24), linked, glucose substituted  (cytosol)

454. stearoyl-lipoteichoic acid synthesis (n=24), linked, unsubstituted, EC 2.7.8.12
   24 CDPglycerol + Diglucosyl-1,2 distearoylglycerol -> 24 CMP + Stearoyllipoteichoic acid (n=24), linked, unsubstituted  (cytosol)

455. stearoyl-lipoteichoic acid synthesis (n=24), linked, glucose substituted, EC 2.4.1.52
   24 UDP-glucose + Stearoyllipoteichoic acid (n=24), linked, unsubstituted -> 24 UDP + Stearoyllipoteichoic acid (n=24), linked, glucose substituted  (cytosol)

456. isoheptadecanoyl-lipoteichoic acid synthesis (n=24), linked, unsubstituted, EC 2.7.8.12
   24 CDPglycerol + Diglucosyl-1,2 diisoheptadecanoylglycerol -> 24 CMP + Isoheptadecanoyllipoteichoic acid (n=24), linked, unsubstituted  (cytosol)

457. isoheptadecanoyl-lipoteichoic acid synthesis (n=24), linked, glucose substituted, EC 2.4.1.52
   24 UDP-glucose + Isoheptadecanoyllipoteichoic acid (n=24), linked, unsubstituted -> 24 UDP + Isoheptadecanoyllipoteichoic acid (n=24), linked, glucose substituted  (cytosol)

458. anteisoheptadecanoyl-lipoteichoic acid synthesis (n=24), linked, unsubstituted, EC 2.7.8.12
   24 CDPglycerol + Diglucosyl-1,2 dianteisoheptadecanoylglycerol -> 24 CMP + Anteisoheptadecanoyllipoteichoic acid (n=24), linked, unsubstituted  (cytosol)

459. anteisoheptadecanoyl-lipoteichoic acid synthesis (n=24), linked, glucose substituted, EC 2.4.1.52
   24 UDP-glucose + Anteisoheptadecanoyllipoteichoic acid (n=24), linked, unsubstituted -> 24 UDP + Anteisoheptadecanoyllipoteichoic acid (n=24), linked, glucose substituted  (cytosol)

460. isotetradecanoyl-lipoteichoic acid synthesis (n=24), linked, unsubstituted, EC 2.7.8.12
   24 CDPglycerol + Diglucosyl-1,2 diisotetradecanoylglycerol -> 24 CMP + Isotetradecanoyllipoteichoic acid (n=24), linked, unsubstituted  (cytosol)

461. isotetradecanoyl-lipoteichoic acid synthesis (n=24), linked, glucose substituted, EC 2.4.1.52
   24 UDP-glucose + Isotetradecanoyllipoteichoic acid (n=24), linked, unsubstituted -> 24 UDP + Isotetradecanoyllipoteichoic acid (n=24), linked, glucose substituted  (cytosol)

462. isopentadecanoyl-lipoteichoic acid synthesis (n=24), linked, unsubstituted, EC 2.7.8.12
   24 CDPglycerol + Diglucosyl-1,2 diisopentadecanoylglycerol -> 24 CMP + Isopentadecanoyllipoteichoic acid (n=24), linked, unsubstituted  (cytosol)

463. isopentadecanoyl-lipoteichoic acid synthesis (n=24), linked, glucose substituted, EC 2.4.1.52
   24 UDP-glucose + Isopentadecanoyllipoteichoic acid (n=24), linked, unsubstituted -> 24 UDP + Isopentadecanoyllipoteichoic acid (n=24), linked, glucose substituted  (cytosol)

464. anteisopentadecanoyl-lipoteichoic acid synthesis (n=24), linked, unsubstituted, EC 2.7.8.12
   24 CDPglycerol + Diglucosyl-1,2 dianteisopentadecanoylglycerol -> 24 CMP + Anteisopentadecanoyllipoteichoic acid (n=24), linked, unsubstituted  (cytosol)

465. anteisopentadecanoyl-lipoteichoic acid synthesis (n=24), linked, glucose substituted, EC 2.4.1.52
   24 UDP-glucose + Anteisopentadecanoyllipoteichoic acid (n=24), linked, unsubstituted -> 24 UDP + Anteisopentadecanoyllipoteichoic acid (n=24), linked, glucose substituted  (cytosol)

466. isohexadecanoyl-lipoteichoic acid synthesis (n=24), linked, unsubstituted, EC 2.7.8.12
   24 CDPglycerol + Diglucosyl-1,2 diisohexadecanoylglycerol -> 24 CMP + Isohexadecanoyllipoteichoic acid (n=24), linked, unsubstituted  (cytosol)

467. isohexadecanoyl-lipoteichoic acid synthesis (n=24), linked, glucose substituted, EC 2.4.1.52
   24 UDP-glucose + Isohexadecanoyllipoteichoic acid (n=24), linked, unsubstituted -> 24 UDP + Isohexadecanoyllipoteichoic acid (n=24), linked, glucose substituted  (cytosol)

468. fatty-acid--CoA ligase (Iso-C14:0), EC 6.2.1.3
   ATP + CoA + H+ + fa1 -> PPi + AMP + Iso-C14:0 CoA  (cytosol)

469. fatty-acid--CoA ligase (anteiso-C15:0), EC 6.2.1.3
   ATP + CoA + H+ + fa4 -> PPi + AMP + Anteiso-C15:0 CoA  (cytosol)

470. fatty-acid--CoA ligase (Iso-C15:0), EC 6.2.1.3
   ATP + CoA + H+ + fa3 -> PPi + AMP + Iso-C15:0 CoA  (cytosol)

471. fatty-acid--CoA ligase (Iso-C16:0), EC 6.2.1.3
   ATP + CoA + H+ + fa6 -> PPi + AMP + Iso-C16:0 CoA  (cytosol)

472. fatty-acid--CoA ligase (anteiso-C17:0), EC 6.2.1.3
   ATP + CoA + H+ + fa12 -> PPi + AMP + Anteiso-C17:0 CoA  (cytosol)

473. fatty-acid--CoA ligase (Iso-C17:0), EC 6.2.1.3
   ATP + CoA + H+ + fa11 -> PPi + AMP + Iso-C17:0 CoA  (cytosol)

474. rxn11511, EC 3.5.-.-
   H2O + Fructoselysine 6-phosphate <-> L-Lysine + D-glucose-6-phosphate  (cytosol)

475. Lysyl-tRNA synthetase, EC 6.1.1.6
   ATP + L-Lysine + H+ + tRNA(Lys) -> PPi + AMP + L-Lysine-tRNA (Lys)  (cytosol)

476. S-Adenosyl-L-methionine:tRNA (uracil-5-)-methyltransferase, EC 2.1.1.35
   S-Adenosyl-L-methionine + tRNA uridine -> S-Adenosyl-homocysteine + H+ + tRNA containing thymine  (cytosol)

477. S-Adenosyl-L-methionine:tRNA (guanine-N1-)-methyltransferase, EC 2.1.1.31
   S-Adenosyl-L-methionine + tRNA guanine -> S-Adenosyl-homocysteine + H+ + tRNA containing N1-methylguanine  (cytosol)

478. S-Adenosyl-L-methionine:tRNA (guanine-N7-)-methyltransferase, EC 2.1.1.33
   S-Adenosyl-L-methionine + tRNA guanine -> S-Adenosyl-homocysteine + tRNA containing N7-methylguanine  (cytosol)

479. rxn11599, EC 3.5.2.6
   H2O + Penicillin G -> H+ + Benzylpenicilloic acid  (cytosol)

480. 4-(phosphonooxy)threonine:NAD oxidoreductase, EC 1.1.1.262
   NAD + 4-(Phosphonooxy)-threonine <-> NADH + CO2 + 3-Amino-2-oxopropyl phosphate  (cytosol)

481. S-Adenosyl-L-methionine:tRNA (uracil-5-)-methyltransferase, EC 2.1.1.35
   S-Adenosyl-L-methionine + tRNA UpsiC -> S-Adenosyl-homocysteine + H+ + tRNA TpsiC  (cytosol)

482. ferrochelatase
   Fe2+ + Protoporphyrin <-> Heme + 2 H+  (cytosol)

483. adenine phosphoribosyltransferase, EC 2.4.2.7
   PPi + AICAR <-> PRPP + C04051  (cytosol)

484. Gly-Cys aminopeptidase, EC 3.4.11.2
   H2O + Gly-Cys -> Glycine + L-Cysteine  (cytosol)

485. Gly-Leu aminopeptidase, EC 3.4.11.2
   H2O + Gly-Leu -> Glycine + L-Leucine  (cytosol)

486. Gly-Phe aminopeptidase, EC 3.4.11.2
   H2O + Gly-Phe -> Glycine + L-Phenylalanine  (cytosol)

487. Gly-Try aminopeptidase, EC 3.4.11.2
   H2O + Gly-Tyr -> Glycine + L-Tyrosine  (cytosol)

488. 3-Hydroxybutyryl-CoA-hydratase
   H2O + Crotonyl-CoA <-> 3-Hydroxybutyryl-CoA  (cytosol)

489. 3-Hydroxybutyryl-CoA-reductase
   NAD + 3-Hydroxybutyryl-CoA <-> NADH + H+ + Acetoacetyl-CoA  (cytosol)

490. ferredoxin-NADP reductase, EC 1.18.1.2
   NADP + H+ + ferrodoxin (reduced form 4:2) <-> NADPH + ferrodoxin (oxidized form 4:2)  (cytosol)

491. Spermidine dehydrogenase
   4-Aminobutanal + 1,3-Propanediamine + FADH2 -> H2O + FAD + Spermidine  (cytosol)

492. Peptidoglycan subunit synthesis
   2 Undecaprenyl-diphospho-N-acetylmuramoyl--N-acetylglucosamine-L-ala-D-glu-meso-2-6-diaminopimeloyl-D-ala-D-ala -> 2 H+ + 2 Bactoprenyl diphosphate + two linked disacharide pentapeptide murein units (uncrosslinked, middle of chain)  (cytosol)

493. [enzyme]-S-sulfanylcysteine:tRNA-uridine sulfurtransferase(ATP-hydrolysing), EC 2.8.1.4
   ATP + tRNA uridine + C15812 <-> PPi + AMP + C15811 + tRNA containing s2U  (cytosol)

494. D-gluconate:NADP+ 2-oxidoreductase, EC 1.1.1.215
   NADPH + H+ + 2-Keto-D-gluconic acid -> NADP + GLCN  (cytosol)

495. AMP,sulfite:(acceptor) oxidoreductase, EC 1.8.99.2
   AMP + Cytochrome c3+ + Selenite -> 2 H+ + Cytochrome c2+ + Adenylylselenate  (cytosol)

496. AMP,sulfite:(acceptor) oxidoreductase, EC 1.8.99.2
   2 Cytochrome c2+ + Adenylylselenate -> AMP + 2 Cytochrome c3+ + Selenite  (cytosol)

497. ATP:adenylylsulfate 3'-phosphotransferase, EC 2.7.1.25
   ATP + Adenylylselenate <-> ADP + H+ + 3'-Phosphoadenylylselenate  (cytosol)

498. ATP:[protein]-L-tyrosine O-phosphotransferase (receptor-type), EC 2.7.10.1, 2.7.10.2, 2.7.12.1, 2.7.12.2
   ATP + Protein tyrosine -> ADP + Protein tyrosine phosphate  (cytosol)

499. Protein-tyrosine-phosphate phosphohydrolase, EC 3.1.3.48
   H2O + Protein tyrosine phosphate -> Phosphate + H+ + Protein tyrosine  (cytosol)

500. Alditol:NAD+ 1-oxidoreductase, EC 1.1.1.21
   NADH + H+ + Aldose -> NAD + Alditol  (cytosol)

501. Alditol:NADP+ 1-oxidoreductase, EC 1.1.1.21
   NADP + Alditol <-> NADPH + H+ + Aldose  (cytosol)